One subsystem of KBase model GCF_000439455.1, a genome-scale metabolic model of Spiroplasma diminutum CUAS-1: 3 reactions and 3 genes.
The model file names no subsystems; reactions are grouped by the subsystem or pathway that their identifiers have in BiGG, VMH, KEGG or MetaCyc, so a group may be only a fragment of its pathway.

1. ATP:D-fructose-6-phosphate 1-phosphotransferase, EC 2.7.1.11
   ATP + D-fructose-6-phosphate ⇌ ADP + H+ + D-fructose-1,6-bisphosphate  (cytosol)
   Genes: SDIMI_RS00980
   KEGG R00756

2. D-Fructose-1,6-bisphosphate 1-phosphohydrolase, EC 3.1.3.11
   H2O + D-fructose-1,6-bisphosphate → Phosphate + D-fructose-6-phosphate  (cytosol)
   Genes: SDIMI_RS01295
   KEGG R00762

3. D-fructose-1,6-bisphosphate D-glyceraldehyde-3-phosphate-lyase (glycerone-phosphate-forming), EC 4.1.2.13
   D-fructose-1,6-bisphosphate ⇌ Glycerone-phosphate + Glyceraldehyde3-phosphate  (cytosol)
   Genes: SDIMI_RS04225
   KEGG R01068

Subsystem: Methane metabolism